# Biosynthesis of secondary metabolites - Halocella sp. SP3-1 (part 1 of 2)
KEGG pathway hals01110
Organism: Halocella sp. SP3-1 (Prokaryotes > Bacteria > Clostridia > Halocella)
Derived from the reference map by orthology, which does not show that the pathway is active here.
Class: Pathway map

[Valine/isoleucine biosynthesis, pyruvate => valine / 2-oxobutanoate => isoleucine (module M00019, complete in this genome)]
(1) Pyruvate <=> (S)-2-Acetolactate. (S)-2-Acetolactate + CO2 <=> 2 Pyruvate (R00226, EC 2.2.1.6). Catalysed by acetolactate synthase I/II/III large subunit: ilvB (D7D81_00265), ilvB (D7D81_03575); acetolactate synthase I/III small subunit: ilvN (D7D81_00260).
(2) (S)-2-Acetolactate <=> 3-Hydroxy-3-methyl-2-oxobutanoic acid (R05071, EC 1.1.1.86). Catalysed by ketol-acid reductoisomerase: ilvC (D7D81_00255).
(3) 3-Hydroxy-3-methyl-2-oxobutanoic acid <=> (R)-2,3-Dihydroxy-3-methylbutanoate. (R)-2,3-Dihydroxy-3-methylbutanoate + NADP+ <=> 3-Hydroxy-3-methyl-2-oxobutanoic acid + NADPH + H+ (R04440, EC 1.1.1.86). Catalysed by ketol-acid reductoisomerase: ilvC.
* Alternative to steps 2-3: (S)-2-Acetolactate => (R)-2,3-Dihydroxy-3-methylbutanoate. (R)-2,3-Dihydroxy-3-methylbutanoate + NADP+ <=> (S)-2-Acetolactate + NADPH + H+ (R04439, EC 1.1.1.86). Catalysed by ketol-acid reductoisomerase: ilvC.
(4) (R)-2,3-Dihydroxy-3-methylbutanoate <=> 3-Methyl-2-oxobutanoic acid. (R)-2,3-Dihydroxy-3-methylbutanoate <=> 3-Methyl-2-oxobutanoic acid + H2O (R04441, EC 4.2.1.9). Catalysed by dihydroxy-acid dehydratase: ilvD (D7D81_07305).
(5) 3-Methyl-2-oxobutanoic acid <=> L-Valine. L-Valine + 2-Oxoglutarate <=> 3-Methyl-2-oxobutanoic acid + L-Glutamate (R01214, EC 2.6.1.42). Catalysed by branched-chain amino acid aminotransferase: D7D81_13935.
(6) New starting compound: 2-Oxobutanoate <=> (S)-2-Aceto-2-hydroxybutanoate. Pyruvate + 2-Oxobutanoate <=> (S)-2-Aceto-2-hydroxybutanoate + CO2 (R08648, EC 2.2.1.6). Catalysed by acetolactate synthase I/II/III large subunit: ilvB; acetolactate synthase I/III small subunit: ilvN.
(7) (S)-2-Aceto-2-hydroxybutanoate <=> (R)-3-Hydroxy-3-methyl-2-oxopentanoate (R05069, EC 1.1.1.86). Catalysed by ketol-acid reductoisomerase: ilvC.
(8) (R)-3-Hydroxy-3-methyl-2-oxopentanoate <=> (R)-2,3-Dihydroxy-3-methylpentanoate. (R)-2,3-Dihydroxy-3-methylpentanoate + NADP+ <=> (R)-3-Hydroxy-3-methyl-2-oxopentanoate + NADPH + H+ (R05068, EC 1.1.1.86). Catalysed by ketol-acid reductoisomerase: ilvC.
(9) (R)-2,3-Dihydroxy-3-methylpentanoate <=> (S)-3-Methyl-2-oxopentanoic acid. (R)-2,3-Dihydroxy-3-methylpentanoate <=> (S)-3-Methyl-2-oxopentanoic acid + H2O (R05070, EC 4.2.1.9). Catalysed by dihydroxy-acid dehydratase: ilvD.
(10) (S)-3-Methyl-2-oxopentanoic acid <=> L-Isoleucine. L-Isoleucine + 2-Oxoglutarate <=> (S)-3-Methyl-2-oxopentanoic acid + L-Glutamate (R02199, EC 2.6.1.42). Catalysed by branched-chain amino acid aminotransferase: D7D81_13935.

[Histidine biosynthesis, PRPP => histidine (module M00026, complete in this genome)]
(1) 5-Phospho-alpha-D-ribose 1-diphosphate <=> 1-(5-Phospho-D-ribosyl)-ATP. 1-(5-Phospho-D-ribosyl)-ATP + Diphosphate <=> ATP + 5-Phospho-alpha-D-ribose 1-diphosphate (R01071, EC 2.4.2.17). Catalysed by ATP phosphoribosyltransferase: D7D81_17700; ATP phosphoribosyltransferase regulatory subunit: hisZ (D7D81_17705).
(2) 1-(5-Phospho-D-ribosyl)-ATP <=> Phosphoribosyl-AMP. 1-(5-Phospho-D-ribosyl)-ATP + H2O <=> Phosphoribosyl-AMP + Diphosphate (R04035, EC 3.6.1.31). Catalysed by phosphoribosyl-AMP cyclohydrolase / phosphoribosyl-ATP pyrophosphohydrolase: D7D81_17670.
(3) Phosphoribosyl-AMP <=> 5-(5-Phospho-D-ribosylaminoformimino)-1-(5-phosphoribosyl)-imidazole-4-carboxamide. Phosphoribosyl-AMP + H2O <=> 5-(5-Phospho-D-ribosylaminoformimino)-1-(5-phosphoribosyl)-imidazole-4-carboxamide (R04037, EC 3.5.4.19). Catalysed by phosphoribosyl-AMP cyclohydrolase / phosphoribosyl-ATP pyrophosphohydrolase: D7D81_17670.
(4) 5-(5-Phospho-D-ribosylaminoformimino)-1-(5-phosphoribosyl)-imidazole-4-carboxamide <=> N-(5'-Phospho-D-1'-ribulosylformimino)-5-amino-1-(5''-phospho-D-ribosyl)-4-imidazolecarboxamide (R04640, EC 5.3.1.16). Catalysed by phosphoribosylformimino-5-aminoimidazole carboxamide ribotide isomerase: hisA (D7D81_17680).
(5) N-(5'-Phospho-D-1'-ribulosylformimino)-5-amino-1-(5''-phospho-D-ribosyl)-4-imidazolecarboxamide <=> D-erythro-1-(Imidazol-4-yl)glycerol 3-phosphate. N-(5'-Phospho-D-1'-ribulosylformimino)-5-amino-1-(5''-phospho-D-ribosyl)-4-imidazolecarboxamide + L-Glutamine <=> D-erythro-1-(Imidazol-4-yl)glycerol 3-phosphate + 1-(5'-Phosphoribosyl)-5-amino-4-imidazolecarboxamide + L-Glutamate (R04558, EC 4.3.2.10). Catalysed by imidazole glycerol-phosphate synthase subunit HisF: hisF (D7D81_17675); imidazole glycerol-phosphate synthase subunit HisH: hisH (D7D81_17685).
(6) D-erythro-1-(Imidazol-4-yl)glycerol 3-phosphate <=> 3-(Imidazol-4-yl)-2-oxopropyl phosphate. D-erythro-1-(Imidazol-4-yl)glycerol 3-phosphate <=> 3-(Imidazol-4-yl)-2-oxopropyl phosphate + H2O (R03457, EC 4.2.1.19). Catalysed by imidazoleglycerol-phosphate dehydratase: hisB (D7D81_17690).
(7) 3-(Imidazol-4-yl)-2-oxopropyl phosphate <=> L-Histidinol phosphate. L-Histidinol phosphate + 2-Oxoglutarate <=> 3-(Imidazol-4-yl)-2-oxopropyl phosphate + L-Glutamate (R03243, EC 2.6.1.9). Catalysed by histidinol-phosphate aminotransferase: D7D81_00270, D7D81_10850.
(8) L-Histidinol phosphate <=> L-Histidinol. L-Histidinol phosphate + H2O <=> L-Histidinol + Orthophosphate (R03013, EC 3.1.3.15). Catalysed by histidinol-phosphatase (PHP family): D7D81_12870.
(9) L-Histidinol <=> L-Histidinal. L-Histidinol + NAD+ <=> L-Histidinal + NADH + H+ (R03012, EC 1.1.1.23). Catalysed by histidinol dehydrogenase: hisD (D7D81_17695).
(10) L-Histidinal <=> L-Histidine. L-Histidinal + H2O + NAD+ <=> L-Histidine + NADH + H+ (R01163, EC 1.1.1.23). Catalysed by histidinol dehydrogenase: hisD.

[Lysine biosynthesis, DAP aminotransferase pathway, aspartate => lysine (module M00527, complete in this genome)]
(1) L-Aspartate <=> 4-Phospho-L-aspartate. ATP + L-Aspartate <=> ADP + 4-Phospho-L-aspartate (R00480, EC 2.7.2.4). Catalysed by aspartate kinase: dapG (D7D81_13365), D7D81_13495.
(2) 4-Phospho-L-aspartate <=> L-Aspartate 4-semialdehyde. L-Aspartate 4-semialdehyde + Orthophosphate + NADP+ <=> 4-Phospho-L-aspartate + NADPH + H+ (R02291, EC 1.2.1.11). Catalysed by aspartate-semialdehyde dehydrogenase: asd (D7D81_18695).
(3) L-Aspartate 4-semialdehyde <=> (2S,4S)-4-Hydroxy-2,3,4,5-tetrahydrodipicolinate. L-Aspartate 4-semialdehyde + Pyruvate <=> (2S,4S)-4-Hydroxy-2,3,4,5-tetrahydrodipicolinate + H2O (R10147, EC 4.3.3.7). Catalysed by 4-hydroxy-tetrahydrodipicolinate synthase: D7D81_01435, dapA (D7D81_02280), dapA (D7D81_04580), dapA (D7D81_13360).
(4) (2S,4S)-4-Hydroxy-2,3,4,5-tetrahydrodipicolinate <=> 2,3,4,5-Tetrahydrodipicolinate. 2,3,4,5-Tetrahydrodipicolinate + NAD+ + H2O <=> (2S,4S)-4-Hydroxy-2,3,4,5-tetrahydrodipicolinate + NADH + H+ (R04198, EC 1.17.1.8). Catalysed by 4-hydroxy-tetrahydrodipicolinate reductase: D7D81_13380. Alternatively: 2,3,4,5-Tetrahydrodipicolinate + NADP+ + H2O <=> (2S,4S)-4-Hydroxy-2,3,4,5-tetrahydrodipicolinate + NADPH + H+ (R04199, EC 1.17.1.8). Catalysed by 4-hydroxy-tetrahydrodipicolinate reductase: D7D81_13380.
(5) 2,3,4,5-Tetrahydrodipicolinate <=> LL-2,6-Diaminoheptanedioate. LL-2,6-Diaminoheptanedioate + 2-Oxoglutarate <=> 2,3,4,5-Tetrahydrodipicolinate + L-Glutamate + H2O (R07613, EC 2.6.1.83). Catalysed by LL-diaminopimelate aminotransferase: D7D81_12885.
(6) LL-2,6-Diaminoheptanedioate <=> meso-2,6-Diaminoheptanedioate (R02735, EC 5.1.1.7). Catalysed by diaminopimelate epimerase: D7D81_12890.
(7) meso-2,6-Diaminoheptanedioate <=> L-Lysine. meso-2,6-Diaminoheptanedioate <=> L-Lysine + CO2 (R00451, EC 4.1.1.20). Catalysed by diaminopimelate decarboxylase: lysA (D7D81_05675).

[Shikimate pathway, phosphoenolpyruvate + erythrose-4P => chorismate (module M00022, complete in this genome)]
(1) Phosphoenolpyruvate + D-Erythrose 4-phosphate <=> 2-Dehydro-3-deoxy-D-arabino-heptonate 7-phosphate. Phosphoenolpyruvate + D-Erythrose 4-phosphate + H2O <=> 2-Dehydro-3-deoxy-D-arabino-heptonate 7-phosphate + Orthophosphate (R01826, EC 2.5.1.54). Catalysed by 3-deoxy-7-phosphoheptulonate synthase: aroF (D7D81_03130), aroF (D7D81_12475).
(2) 2-Dehydro-3-deoxy-D-arabino-heptonate 7-phosphate <=> 3-Dehydroquinate. 2-Dehydro-3-deoxy-D-arabino-heptonate 7-phosphate <=> 3-Dehydroquinate + Orthophosphate (R03083, EC 4.2.3.4). Catalysed by 3-dehydroquinate synthase: D7D81_14385.
(3) 3-Dehydroquinate <=> 3-Dehydroshikimate. 3-Dehydroquinate <=> 3-Dehydroshikimate + H2O (R03084, EC 4.2.1.10). Catalysed by 3-dehydroquinate dehydratase II: aroQ (D7D81_14380).
(4) 3-Dehydroshikimate <=> Shikimate. Shikimate + NADP+ <=> 3-Dehydroshikimate + NADPH + H+ (R02413, EC 1.1.1.25). Catalysed by shikimate dehydrogenase: D7D81_14470.
(5) Shikimate <=> Shikimate 3-phosphate. ATP + Shikimate <=> ADP + Shikimate 3-phosphate (R02412, EC 2.7.1.71). Catalysed by shikimate kinase: D7D81_14390.
(6) Shikimate 3-phosphate <=> 5-O-(1-Carboxyvinyl)-3-phosphoshikimate. Phosphoenolpyruvate + Shikimate 3-phosphate <=> Orthophosphate + 5-O-(1-Carboxyvinyl)-3-phosphoshikimate (R03460, EC 2.5.1.19). Catalysed by 3-phosphoshikimate 1-carboxyvinyltransferase: aroA (D7D81_12485).
(7) 5-O-(1-Carboxyvinyl)-3-phosphoshikimate <=> Chorismate. 5-O-(1-Carboxyvinyl)-3-phosphoshikimate <=> Chorismate + Orthophosphate (R01714, EC 4.2.3.5). Catalysed by chorismate synthase: D7D81_14395.

[Tryptophan biosynthesis, chorismate => tryptophan (module M00023, complete in this genome)]
(1) Chorismate <=> Anthranilate. Chorismate + Ammonia <=> Anthranilate + Pyruvate + H2O (R00985, EC 4.1.3.27). Catalysed by anthranilate synthase component I: trpE (D7D81_18740); anthranilate synthase component II: D7D81_18735. Alternatively: Chorismate + L-Glutamine <=> Anthranilate + Pyruvate + L-Glutamate (R00986, EC 4.1.3.27). Catalysed by anthranilate synthase component I: trpE; anthranilate synthase component II: D7D81_18735.
(2) Anthranilate <=> N-(5-Phospho-D-ribosyl)anthranilate. N-(5-Phospho-D-ribosyl)anthranilate + Diphosphate <=> Anthranilate + 5-Phospho-alpha-D-ribose 1-diphosphate (R01073, EC 2.4.2.18). Catalysed by anthranilate phosphoribosyltransferase: trpD (D7D81_18730).
(3) N-(5-Phospho-D-ribosyl)anthranilate <=> 1-(2-Carboxyphenylamino)-1-deoxy-D-ribulose 5-phosphate (R03509, EC 5.3.1.24). Catalysed by phosphoribosylanthranilate isomerase: D7D81_18720.
(4) 1-(2-Carboxyphenylamino)-1-deoxy-D-ribulose 5-phosphate <=> Indoleglycerol phosphate. 1-(2-Carboxyphenylamino)-1-deoxy-D-ribulose 5-phosphate <=> Indoleglycerol phosphate + CO2 + H2O (R03508, EC 4.1.1.48). Catalysed by indole-3-glycerol phosphate synthase: trpC (D7D81_18725).
(5) Indoleglycerol phosphate <=> L-Tryptophan. L-Serine + Indoleglycerol phosphate <=> L-Tryptophan + D-Glyceraldehyde 3-phosphate + H2O (R02722, EC 4.2.1.20). Catalysed by tryptophan synthase alpha chain: D7D81_06885, D7D81_18715; tryptophan synthase beta chain: trpB (D7D81_17220).

[Threonine biosynthesis, aspartate => homoserine => threonine (module M00018, complete in this genome)]
(1) L-Aspartate <=> 4-Phospho-L-aspartate. Reaction R00480 (dapG, D7D81_13495), as in step 1 of module M00527.
(2) 4-Phospho-L-aspartate <=> L-Aspartate 4-semialdehyde. Reaction R02291 (asd), as in step 2 of module M00527.
(3) L-Aspartate 4-semialdehyde <=> L-Homoserine. L-Homoserine + NAD+ <=> L-Aspartate 4-semialdehyde + NADH + H+ (R01773, EC 1.1.1.3). Catalysed by homoserine dehydrogenase: D7D81_13500. Alternatively: L-Homoserine + NADP+ <=> L-Aspartate 4-semialdehyde + NADPH + H+ (R01775, EC 1.1.1.3). Catalysed by homoserine dehydrogenase: D7D81_13500.
(4) L-Homoserine <=> O-Phospho-L-homoserine. ATP + L-Homoserine <=> ADP + O-Phospho-L-homoserine (R01771, EC 2.7.1.39). Catalysed by homoserine kinase: D7D81_13505.
(5) O-Phospho-L-homoserine <=> L-Threonine. O-Phospho-L-homoserine + H2O <=> L-Threonine + Orthophosphate (R01466, EC 4.2.3.1). Catalysed by threonine synthase: D7D81_09195.

[Leucine biosynthesis, 2-oxoisovalerate => 2-oxoisocaproate (module M00432, complete in this genome)]
(1) 3-Methyl-2-oxobutanoic acid + Acetyl-CoA <=> alpha-Isopropylmalate. alpha-Isopropylmalate + CoA <=> Acetyl-CoA + 3-Methyl-2-oxobutanoic acid + H2O (R01213, EC 2.3.3.13). Catalysed by 2-isopropylmalate synthase: D7D81_00230, D7D81_00250, D7D81_18425.
(2) alpha-Isopropylmalate <=> (2R,3S)-3-Isopropylmalate. alpha-Isopropylmalate <=> 2-Isopropylmaleate + H2O (R03968, EC 4.2.1.33). Catalysed by 3-isopropylmalate/(R)-2-methylmalate dehydratase large subunit: leuC (D7D81_00245); 3-isopropylmalate/(R)-2-methylmalate dehydratase small subunit: leuD (D7D81_00240). Then: (2R,3S)-3-Isopropylmalate <=> 2-Isopropylmaleate + H2O (R04001, EC 4.2.1.33). Catalysed by 3-isopropylmalate/(R)-2-methylmalate dehydratase large subunit: leuC; 3-isopropylmalate/(R)-2-methylmalate dehydratase small subunit: leuD.
(3) (2R,3S)-3-Isopropylmalate => 4-Methyl-2-oxopentanoate. (2R,3S)-3-Isopropylmalate + NAD+ <=> (2S)-2-Isopropyl-3-oxosuccinate + NADH + H+ (R04426, EC 1.1.1.85). Catalysed by 3-isopropylmalate dehydrogenase: D7D81_00235. Then: 4-Methyl-2-oxopentanoate + CO2 <=> (2S)-2-Isopropyl-3-oxosuccinate (R01652). Non-enzymatic.

[dTDP-L-Rha biosynthesis, Glc-1P => dTDP-L-Rha (module M00793, complete in this genome)]
(1) D-Glucose 1-phosphate <=> dTDP-glucose. dTTP + D-Glucose 1-phosphate <=> Diphosphate + dTDP-glucose (R02328, EC 2.7.7.24). Catalysed by glucose-1-phosphate thymidylyltransferase: D7D81_00765, rfbA (D7D81_02065).
(2) dTDP-glucose <=> dTDP-4-oxo-6-deoxy-D-glucose. dTDP-glucose <=> dTDP-4-oxo-6-deoxy-D-glucose + H2O (R06513, EC 4.2.1.46). Catalysed by dTDP-glucose 4,6-dehydratase: rfbB (D7D81_01545), rfbB (D7D81_02055).
(3) dTDP-4-oxo-6-deoxy-D-glucose <=> dTDP-4-dehydro-beta-L-rhamnose (R06514, EC 5.1.3.13). Catalysed by dTDP-4-dehydrorhamnose 3,5-epimerase: D7D81_01550, rfbC (D7D81_02060), rfbC (D7D81_17900).
(4) dTDP-4-dehydro-beta-L-rhamnose <=> dTDP-L-rhamnose. dTDP-L-rhamnose + NADP+ <=> dTDP-4-dehydro-beta-L-rhamnose + NADPH + H+ (R02777, EC 1.1.1.133). Catalysed by dTDP-4-dehydrorhamnose reductase: rfbD (D7D81_02050), rfbD (D7D81_04935).

[Cysteine biosynthesis, serine => cysteine (module M00021, complete in this genome)]
(1) L-Serine <=> O-Acetyl-L-serine. L-Serine + Acetyl-CoA <=> O-Acetyl-L-serine + CoA (R00586, EC 2.3.1.30). Catalysed by serine O-acetyltransferase: cysE (D7D81_02340).
(2) O-Acetyl-L-serine + Hydrogen sulfide <=> L-Cysteine. O-Acetyl-L-serine + Hydrogen sulfide <=> L-Cysteine + Acetate (R00897, EC 2.5.1.47). Catalysed by cysteine synthase: cysK (D7D81_02335).

[Riboflavin biosynthesis, plants and bacteria, GTP => riboflavin/FMN/FAD (module M00125, partly present)]
(1) GTP <=> 2,5-Diamino-6-(5-phospho-D-ribosylamino)pyrimidin-4(3H)-one. GTP + 4 H2O <=> Formate + 2,5-Diamino-6-(5-phospho-D-ribosylamino)pyrimidin-4(3H)-one + 2 Orthophosphate (R00425, EC 3.5.4.25). Catalysed by 3,4-dihydroxy 2-butanone 4-phosphate synthase / GTP cyclohydrolase II: D7D81_03605.
(2) 2,5-Diamino-6-(5-phospho-D-ribosylamino)pyrimidin-4(3H)-one <=> 5-Amino-6-(5'-phosphoribosylamino)uracil. 2,5-Diamino-6-(5-phospho-D-ribosylamino)pyrimidin-4(3H)-one + H2O <=> 5-Amino-6-(5'-phosphoribosylamino)uracil + Ammonia (R03459, EC 3.5.4.26). Catalysed by diaminohydroxyphosphoribosylaminopyrimidine deaminase / 5-amino-6-(5-phosphoribosylamino)uracil reductase: ribD (D7D81_03595).
(3) 5-Amino-6-(5'-phosphoribosylamino)uracil <=> 5-Amino-6-(5'-phospho-D-ribitylamino)uracil. 5-Amino-6-(5'-phospho-D-ribitylamino)uracil + NADP+ <=> 5-Amino-6-(5'-phosphoribosylamino)uracil + NADPH + H+ (R03458, EC 1.1.1.193). Catalysed by diaminohydroxyphosphoribosylaminopyrimidine deaminase / 5-amino-6-(5-phosphoribosylamino)uracil reductase: ribD.
(4) 5-Amino-6-(5'-phospho-D-ribitylamino)uracil <=> 5-Amino-6-(1-D-ribitylamino)uracil. Reaction R07280. No gene is listed for this step.
(5) New starting compound: D-Ribulose 5-phosphate <=> L-3,4-Dihydroxybutan-2-one 4-phosphate. D-Ribulose 5-phosphate <=> L-3,4-Dihydroxybutan-2-one 4-phosphate + Formate (R07281, EC 4.1.99.12). Catalysed by 3,4-dihydroxy 2-butanone 4-phosphate synthase: ribB (D7D81_08395); 3,4-dihydroxy 2-butanone 4-phosphate synthase / GTP cyclohydrolase II: D7D81_03605.
(6) 5-Amino-6-(1-D-ribitylamino)uracil + L-3,4-Dihydroxybutan-2-one 4-phosphate <=> 6,7-Dimethyl-8-(D-ribityl)lumazine. 5-Amino-6-(1-D-ribitylamino)uracil + L-3,4-Dihydroxybutan-2-one 4-phosphate <=> 6,7-Dimethyl-8-(D-ribityl)lumazine + 2 H2O + Orthophosphate (R04457, EC 2.5.1.78). Catalysed by 6,7-dimethyl-8-ribityllumazine synthase: D7D81_03610.
(7) 6,7-Dimethyl-8-(D-ribityl)lumazine <=> Riboflavin. 2 6,7-Dimethyl-8-(D-ribityl)lumazine <=> Riboflavin + 5-Amino-6-(1-D-ribitylamino)uracil (R00066, EC 2.5.1.9). Catalysed by riboflavin synthase: ribE (D7D81_03600).
(8) Riboflavin <=> FMN. ATP + Riboflavin <=> ADP + FMN (R00549, EC 2.7.1.26). Catalysed by riboflavin kinase / FMN adenylyltransferase: D7D81_13590.
(9) FMN <=> FAD. ATP + FMN <=> Diphosphate + FAD (R00161, EC 2.7.7.2). Catalysed by riboflavin kinase / FMN adenylyltransferase: D7D81_13590.

[C5 isoprenoid biosynthesis, non-mevalonate pathway (module M00096, partly present)]
(1) D-Glyceraldehyde 3-phosphate + Pyruvate <=> 1-Deoxy-D-xylulose 5-phosphate. Pyruvate + D-Glyceraldehyde 3-phosphate <=> 1-Deoxy-D-xylulose 5-phosphate + CO2 (R05636, EC 2.2.1.7). Catalysed by 1-deoxy-D-xylulose-5-phosphate synthase: dxs (D7D81_14180).
(2) 1-Deoxy-D-xylulose 5-phosphate <=> 2-C-Methyl-D-erythritol 4-phosphate. 2-C-Methyl-D-erythritol 4-phosphate + NADP+ <=> 1-Deoxy-D-xylulose 5-phosphate + NADPH + H+ (R05688, EC 1.1.1.267). Catalysed by 1-deoxy-D-xylulose-5-phosphate reductoisomerase: D7D81_13660.
(3) 2-C-Methyl-D-erythritol 4-phosphate <=> 4-(Cytidine 5'-diphospho)-2-C-methyl-D-erythritol. 2-C-Methyl-D-erythritol 4-phosphate + CTP <=> 4-(Cytidine 5'-diphospho)-2-C-methyl-D-erythritol + Diphosphate (R05633, EC 2.7.7.60). Catalysed by 2-C-methyl-D-erythritol 4-phosphate cytidylyltransferase: ispD (D7D81_19305).
(4) 4-(Cytidine 5'-diphospho)-2-C-methyl-D-erythritol <=> 2-Phospho-4-(cytidine 5'-diphospho)-2-C-methyl-D-erythritol. 4-(Cytidine 5'-diphospho)-2-C-methyl-D-erythritol + ATP <=> 2-Phospho-4-(cytidine 5'-diphospho)-2-C-methyl-D-erythritol + ADP (R05634, EC 2.7.1.148). Catalysed by 4-diphosphocytidyl-2-C-methyl-D-erythritol kinase: D7D81_00575.
(5) 2-Phospho-4-(cytidine 5'-diphospho)-2-C-methyl-D-erythritol <=> 2-C-Methyl-D-erythritol 2,4-cyclodiphosphate. 2-Phospho-4-(cytidine 5'-diphospho)-2-C-methyl-D-erythritol <=> 2-C-Methyl-D-erythritol 2,4-cyclodiphosphate + CMP (R05637, EC 4.6.1.12). Catalysed by 2-C-methyl-D-erythritol 2,4-cyclodiphosphate synthase: D7D81_19300.
(6) 2-C-Methyl-D-erythritol 2,4-cyclodiphosphate <=> 1-Hydroxy-2-methyl-2-butenyl 4-diphosphate. 2-C-Methyl-D-erythritol 2,4-cyclodiphosphate + 2 Reduced ferredoxin <=> 1-Hydroxy-2-methyl-2-butenyl 4-diphosphate + H2O + 2 Oxidized ferredoxin (R08689, EC 1.17.7.1). Catalysed by (E)-4-hydroxy-3-methylbut-2-enyl-diphosphate synthase: D7D81_13650. Alternatively: 1-Hydroxy-2-methyl-2-butenyl 4-diphosphate + H2O + Oxidized flavodoxin <=> 2-C-Methyl-D-erythritol 2,4-cyclodiphosphate + Reduced flavodoxin (R10859, EC 1.17.7.3). Catalysed by (E)-4-hydroxy-3-methylbut-2-enyl-diphosphate synthase: D7D81_13650.
(7) 1-Hydroxy-2-methyl-2-butenyl 4-diphosphate <=> Isopentenyl diphosphate. Reaction R05884. No gene is listed for this step.
(8) Isopentenyl diphosphate <=> Dimethylallyl diphosphate. Reaction R01123. No gene is listed for this step.

[Ornithine-ammonia cycle (module M00978, partly present)]
(1) Ammonia <=> L-Glutamine. ATP + L-Glutamate + Ammonia <=> ADP + Orthophosphate + L-Glutamine (R00253, EC 6.3.1.2). Catalysed by glutamine synthetase: glnA (D7D81_00555), glnA (D7D81_17225).
(2) L-Glutamine <=> Carbamoyl phosphate. 2 ATP + L-Glutamine + HCO3- + H2O <=> 2 ADP + Orthophosphate + L-Glutamate + Carbamoyl phosphate (R00575, EC 6.3.5.5). Catalysed by carbamoyl-phosphate synthase large subunit: D7D81_05155, D7D81_10460, D7D81_14920; carbamoyl-phosphate synthase small subunit: D7D81_10455, D7D81_14915.
(3) Carbamoyl phosphate <=> L-Citrulline. Carbamoyl phosphate + L-Ornithine <=> Orthophosphate + L-Citrulline (R01398, EC 2.1.3.3). Catalysed by ornithine carbamoyltransferase: argF (D7D81_14125).
(4) L-Citrulline <=> N-(L-Arginino)succinate. ATP + L-Citrulline + L-Aspartate <=> AMP + Diphosphate + N-(L-Arginino)succinate (R01954, EC 6.3.4.5). Catalysed by argininosuccinate synthase: D7D81_13520.
(5) N-(L-Arginino)succinate <=> L-Arginine. N-(L-Arginino)succinate <=> Fumarate + L-Arginine (R01086, EC 4.3.2.1). Catalysed by argininosuccinate lyase: argH (D7D81_13510).
(6) L-Arginine <=> CO2 + Ammonia. Reaction R13308. No gene is listed for this step.

[Phenylalanine biosynthesis, chorismate => phenylpyruvate => phenylalanine (module M00024, partly present)]
(1) Chorismate <=> Prephenate (R01715, EC 5.4.99.5). Catalysed by chorismate mutase: aroH (D7D81_12470).
(2) Prephenate <=> Phenylpyruvate. Prephenate <=> Phenylpyruvate + H2O + CO2 (R01373, EC 4.2.1.51). Catalysed by prephenate dehydratase: pheA (D7D81_00275).
(3) Phenylpyruvate <=> L-Phenylalanine. L-Phenylalanine + 2-Oxoglutarate <=> Phenylpyruvate + L-Glutamate (R00694, EC 2.6.1.1, 2.6.1.9). Catalysed by aspartate aminotransferase: D7D81_11730; histidinol-phosphate aminotransferase: D7D81_00270, D7D81_10850.

[C10-C20 isoprenoid biosynthesis, bacteria (module M00364, partly present)]
(1) Dimethylallyl diphosphate + Isopentenyl diphosphate <=> Geranyl diphosphate. Dimethylallyl diphosphate + Isopentenyl diphosphate <=> Diphosphate + Geranyl diphosphate (R01658, EC 2.5.1.1). Catalysed by geranylgeranyl diphosphate synthase, type II: D7D81_14190.
(2) Geranyl diphosphate + Isopentenyl diphosphate <=> trans,trans-Farnesyl diphosphate. Geranyl diphosphate + Isopentenyl diphosphate <=> Diphosphate + trans,trans-Farnesyl diphosphate (R02003, EC 2.5.1.10). Catalysed by geranylgeranyl diphosphate synthase, type II: D7D81_14190.
(3) trans,trans-Farnesyl diphosphate + Isopentenyl diphosphate <=> Geranylgeranyl diphosphate. trans,trans-Farnesyl diphosphate + Isopentenyl diphosphate <=> Diphosphate + Geranylgeranyl diphosphate (R02061, EC 2.5.1.29). Catalysed by geranylgeranyl diphosphate synthase, type II: D7D81_14190.

[Further reactions]
* trans,trans-Farnesyl diphosphate <=> Presqualene diphosphate. 2 trans,trans-Farnesyl diphosphate <=> Diphosphate + Presqualene diphosphate (R00702, EC 2.5.1.21). Catalysed by farnesyl-diphosphate farnesyltransferase: D7D81_05700.
* Presqualene diphosphate <=> Squalene. Presqualene diphosphate + NADPH + H+ <=> Diphosphate + Squalene + NADP+ (R02872, EC 2.5.1.21). Catalysed by farnesyl-diphosphate farnesyltransferase: D7D81_05700.
* Acetyl-CoA <=> Acetoacetyl-CoA. 2 Acetyl-CoA <=> CoA + Acetoacetyl-CoA (R00238, EC 2.3.1.9). Catalysed by acetyl-CoA C-acetyltransferase: D7D81_07365, D7D81_18075.
* L-Glutamate <=> L-Glutamyl-tRNA(Glu). tRNA(Glu) + L-Glutamate + ATP <=> L-Glutamyl-tRNA(Glu) + Diphosphate + AMP (R05578, EC 6.1.1.17). Catalysed by glutamyl-tRNA synthetase: D7D81_04410.
* Protoporphyrinogen IX <=> Protoporphyrin. Protoporphyrinogen IX + 3 Quinone <=> Protoporphyrin + 3 Hydroquinone (R09489, EC 1.3.5.3). Catalysed by menaquinone-dependent protoporphyrinogen oxidase: D7D81_12675.
* Glyoxylate + L-Glutamate <=> 2-Oxoglutarate + Glycine. Glycine + 2-Oxoglutarate <=> Glyoxylate + L-Glutamate (R00372, EC 2.6.1.-). Catalysed by 2-aminoadipate transaminase: D7D81_00225, D7D81_11405.
* Glycine <=> L-Serine. 5,10-Methylenetetrahydrofolate + Glycine + H2O <=> Tetrahydrofolate + L-Serine (R00945, EC 2.1.2.1). Catalysed by glycine hydroxymethyltransferase: D7D81_05630.
* Hydroxypyruvate <=> D-Glycerate. D-Glycerate + NAD+ <=> Hydroxypyruvate + NADH + H+ (R01388, EC 1.1.1.26). Catalysed by glyoxylate reductase: D7D81_19385.
* Glycine <=> Ammonia. Glycine + Tetrahydrofolate + NAD+ <=> 5,10-Methylenetetrahydrofolate + Ammonia + CO2 + NADH + H+ (R01221, EC 1.4.1.27). Catalysed by glycine cleavage system P protein (glycine dehydrogenase) subunit 1: D7D81_02625; glycine cleavage system P protein (glycine dehydrogenase) subunit 2: D7D81_02620; dihydrolipoyl dehydrogenase: lpdA (D7D81_14985); glycine cleavage system T protein (aminomethyltransferase): gcvT (D7D81_02635); glycine cleavage system H protein: gcvH (D7D81_02630).
* 1,4-Dihydroxy-2-naphthoate + all-trans-Polyprenyl diphosphate <=> Demethylmenaquinol. all-trans-Polyprenyl diphosphate + 1,4-Dihydroxy-2-naphthoate <=> Demethylmenaquinol + Diphosphate + CO2 (R10757, EC 2.5.1.74). Catalysed by 1,4-dihydroxy-2-naphthoate polyprenyltransferase: D7D81_06505.
* Demethylmenaquinol <=> Menaquinol. Demethylmenaquinol + S-Adenosyl-L-methionine <=> Menaquinol + S-Adenosyl-L-homocysteine (R09736, EC 2.1.1.163). Catalysed by demethylmenaquinone methyltransferase / 2-methoxy-6-polyprenyl-1,4-benzoquinol methylase: ubiE (D7D81_08630).
* 2-Methoxy-6-all-trans-polyprenyl-1,4-benzoquinol <=> 5-Methoxy-2-methyl-3-(all-trans-polyprenyl)benzene-1,4-diol. S-Adenosyl-L-methionine + 2-Methoxy-6-all-trans-polyprenyl-1,4-benzoquinol <=> S-Adenosyl-L-homocysteine + 5-Methoxy-2-methyl-3-(all-trans-polyprenyl)benzene-1,4-diol (R09737, EC 2.1.1.201). Catalysed by demethylmenaquinone methyltransferase / 2-methoxy-6-polyprenyl-1,4-benzoquinol methylase: ubiE.
* D-Fructose 6-phosphate <=> D-Mannose 6-phosphate. D-Mannose 6-phosphate <=> D-Fructose 6-phosphate (R00772, EC 5.3.1.8). Catalysed by mannose-6-phosphate isomerase: D7D81_00085.
* D-Mannose 6-phosphate <=> D-Mannose 1-phosphate (R01818, EC 5.4.2.8). Catalysed by mannose-1-phosphate guanylyltransferase / phosphomannomutase: D7D81_05695.
* D-Mannose 1-phosphate <=> GDP-mannose. GTP + D-Mannose 1-phosphate <=> Diphosphate + GDP-mannose (R00885, EC 2.7.7.13). Catalysed by mannose-1-phosphate guanylyltransferase: D7D81_01750; mannose-1-phosphate guanylyltransferase / phosphomannomutase: D7D81_05695.
* Anthraniloyl-CoA <=> 2-Methylquinolin-4-ol. Anthraniloyl-CoA + 2 Malonyl-CoA <=> 2-Methylquinolin-4-ol + 3 CO2 + 3 CoA (R12049, EC 2.3.1.-). Catalysed by acyl carrier protein: D7D81_12450.
* Indoleglycerol phosphate <=> Indole. Indoleglycerol phosphate <=> Indole + D-Glyceraldehyde 3-phosphate (R02340, EC 4.2.1.20). Catalysed by tryptophan synthase alpha chain: D7D81_06885, D7D81_18715; tryptophan synthase beta chain: trpB.
* L-Methionine <=> S-Adenosyl-L-methionine. Orthophosphate + Diphosphate + S-Adenosyl-L-methionine <=> ATP + L-Methionine + H2O (R00177, EC 2.5.1.6). Catalysed by S-adenosylmethionine synthetase: D7D81_11780.
* Acetyl-CoA + Oxaloacetate <=> Citrate. Citrate + CoA <=> Acetyl-CoA + H2O + Oxaloacetate (R00351, EC 2.3.3.1, 2.3.3.5). Catalysed by citrate synthase: D7D81_11735, D7D81_13925.
* Citrate <=> cis-Aconitate. Citrate <=> cis-Aconitate + H2O (R01325, EC 4.2.1.3). Catalysed by aconitate hydratase 2 / 2-methylisocitrate dehydratase: D7D81_09605.
* cis-Aconitate <=> Isocitrate. Isocitrate <=> cis-Aconitate + H2O (R01900, EC 4.2.1.3). Catalysed by aconitate hydratase 2 / 2-methylisocitrate dehydratase: D7D81_09605.
* Amylose <=> Starch (R02110, EC 2.4.1.18). Catalysed by 1,4-alpha-glucan branching enzyme: D7D81_05685.
* 2-Dehydropantoate <=> (R)-Pantoate. (R)-Pantoate + NADP+ <=> 2-Dehydropantoate + NADPH + H+ (R02472, EC 1.1.1.169). Catalysed by 2-dehydropantoate 2-reductase: D7D81_03020.
* L-Ornithine <=> D-Ornithine (R00672, EC 5.1.1.12). Catalysed by ornithine racemase: D7D81_04205.
* L-Arogenate <=> L-Phenylalanine. L-Arogenate <=> L-Phenylalanine + H2O + CO2 (R00691, EC 4.2.1.51). Catalysed by prephenate dehydratase: pheA.
* L-Glutamate + L-Cysteine => gamma-L-Glutamyl-L-cysteine. ATP + L-Glutamate + L-Cysteine <=> ADP + Orthophosphate + gamma-L-Glutamyl-L-cysteine (R00894, EC 6.3.2.2). Catalysed by glutamate---cysteine ligase: gshA (D7D81_07900), D7D81_13415.
* trans,trans-Farnesyl diphosphate <=> di-trans,poly-cis-Undecaprenyl diphosphate. trans,trans-Farnesyl diphosphate + 8 Isopentenyl diphosphate <=> di-trans,poly-cis-Undecaprenyl diphosphate + 8 Diphosphate (R06447, EC 2.5.1.31). Catalysed by undecaprenyl diphosphate synthase: uppS (D7D81_05905), D7D81_13675.
* Acyl-carrier protein + Malonyl-CoA <=> Malonyl-[acyl-carrier protein]. Malonyl-CoA + Acyl-carrier protein <=> CoA + Malonyl-[acyl-carrier protein] (R01626, EC 2.3.1.39). Catalysed by [acyl-carrier-protein] S-malonyltransferase: fabD (D7D81_12440).
* Acetyl-CoA <=> Malonyl-CoA. ATP + Acetyl-CoA + HCO3- <=> ADP + Orthophosphate + Malonyl-CoA (R00742, EC 6.4.1.2). Catalysed by acetyl-CoA carboxylase, biotin carboxylase subunit: accC (D7D81_14320); acetyl-CoA carboxylase carboxyl transferase subunit alpha: D7D81_17300; acetyl-CoA carboxylase carboxyl transferase subunit beta: D7D81_17305; acetyl-CoA carboxylase biotin carboxyl carrier protein: accB (D7D81_14325).
* Acetate <=> Acetyl-CoA. ATP + Acetate + CoA <=> AMP + Diphosphate + Acetyl-CoA (R00235, EC 6.2.1.1). Catalysed by acetyl-CoA synthetase: D7D81_10505.
